Aminoacyl-tRNA biosynthesis - Yersinia pseudotuberculosis EP2/+
KEGG pathway ypr00970
Organism: Yersinia pseudotuberculosis EP2/+ (Prokaryotes > Bacteria > Enterobacteria > Yersinia)
Projected from a reference pathway through KEGG orthologs, so not all of it need apply to this organism.
Class: Genetic Information Processing > Translation

## Reactions
* L-Tyrosine => L-Tyrosyl-tRNA(Tyr). ATP + L-Tyrosine + tRNA(Tyr) <=> AMP + Diphosphate + L-Tyrosyl-tRNA(Tyr) (R02918, EC 6.1.1.1). Catalysed by tyrosyl-tRNA synthetase: tyrS (BZ20_3967).
* L-Alanine => L-Alanyl-tRNA. ATP + L-Alanine + tRNA(Ala) <=> AMP + Diphosphate + L-Alanyl-tRNA (R03038, EC 6.1.1.7). Catalysed by alanyl-tRNA synthetase: alaS (BZ20_1233).
* L-Arginine => L-Arginyl-tRNA(Arg). ATP + L-Arginine + tRNA(Arg) <=> AMP + Diphosphate + L-Arginyl-tRNA(Arg) (R03646, EC 6.1.1.19). Catalysed by arginyl-tRNA synthetase: argS (BZ20_83).
* L-Asparagine => L-Asparaginyl-tRNA(Asn). ATP + L-Asparagine + tRNA(Asn) <=> AMP + Diphosphate + L-Asparaginyl-tRNA(Asn) (R03648, EC 6.1.1.22). Catalysed by asparaginyl-tRNA synthetase: asnS (BZ20_536).
* L-Cysteine => L-Cysteinyl-tRNA(Cys). ATP + L-Cysteine + tRNA(Cys) <=> AMP + Diphosphate + L-Cysteinyl-tRNA(Cys) (R03650, EC 6.1.1.16). Catalysed by cysteinyl-tRNA synthetase: cysS (BZ20_1007).
* L-Glutamine => Glutaminyl-tRNA. ATP + L-Glutamine + tRNA(Gln) <=> AMP + Diphosphate + Glutaminyl-tRNA (R03652, EC 6.1.1.18). Catalysed by glutaminyl-tRNA synthetase: glnS (BZ20_899).
* Glycine => Glycyl-tRNA(Gly). ATP + Glycine + tRNA(Gly) <=> AMP + Diphosphate + Glycyl-tRNA(Gly) (R03654, EC 6.1.1.14). Catalysed by glycyl-tRNA synthetase alpha chain: glyQ (BZ20_2182); glycyl-tRNA synthetase beta chain: glyS (BZ20_2183).
* L-Histidine => L-Histidyl-tRNA(His). ATP + L-Histidine + tRNA(His) <=> AMP + Diphosphate + L-Histidyl-tRNA(His) (R03655, EC 6.1.1.21). Catalysed by histidyl-tRNA synthetase: hisS (BZ20_3368).
* L-Isoleucine => L-Isoleucyl-tRNA(Ile). ATP + L-Isoleucine + tRNA(Ile) <=> AMP + Diphosphate + L-Isoleucyl-tRNA(Ile) (R03656, EC 6.1.1.5). Catalysed by isoleucyl-tRNA synthetase: ileS (BZ20_1476).
* L-Leucine => L-Leucyl-tRNA. ATP + L-Leucine + tRNA(Leu) <=> AMP + Diphosphate + L-Leucyl-tRNA (R03657, EC 6.1.1.4). Catalysed by leucyl-tRNA synthetase: leuS (BZ20_924).
* L-Lysine => L-Lysyl-tRNA. ATP + L-Lysine + tRNA(Lys) <=> AMP + Diphosphate + L-Lysyl-tRNA (R03658, EC 6.1.1.6). Catalysed by lysyl-tRNA synthetase, class II: lysS (BZ20_3032).
* L-Methionine => L-Methionyl-tRNA. ATP + L-Methionine + tRNA(Met) <=> AMP + Diphosphate + L-Methionyl-tRNA (R03659, EC 6.1.1.10). Catalysed by methionyl-tRNA synthetase: metG (BZ20_430).
* L-Methionyl-tRNA + 10-Formyltetrahydrofolate <=> Tetrahydrofolate + N-Formylmethionyl-tRNA (R03940, EC 2.1.2.9). Catalysed by methionyl-tRNA formyltransferase: fmt (BZ20_2429).
* L-Phenylalanine => L-Phenylalanyl-tRNA(Phe). ATP + L-Phenylalanine + tRNA(Phe) <=> AMP + Diphosphate + L-Phenylalanyl-tRNA(Phe) (R03660, EC 6.1.1.20). Catalysed by phenylalanyl-tRNA synthetase alpha chain: pheS (BZ20_3906); phenylalanyl-tRNA synthetase beta chain: pheT (BZ20_3907).
* L-Proline => L-Prolyl-tRNA(Pro). ATP + L-Proline + tRNA(Pro) <=> AMP + Diphosphate + L-Prolyl-tRNA(Pro) (R03661, EC 6.1.1.15). Catalysed by prolyl-tRNA synthetase: proS (BZ20_3187).
* L-Serine => L-Seryl-tRNA(Ser). ATP + L-Serine + tRNA(Ser) <=> AMP + Diphosphate + L-Seryl-tRNA(Ser) (R03662, EC 6.1.1.11). Catalysed by seryl-tRNA synthetase: serS (BZ20_573).
* L-Threonine => L-Threonyl-tRNA(Thr). ATP + L-Threonine + tRNA(Thr) <=> AMP + Diphosphate + L-Threonyl-tRNA(Thr) (R03663, EC 6.1.1.3). Catalysed by threonyl-tRNA synthetase: thrS (BZ20_3902).
* L-Tryptophan => L-Tryptophanyl-tRNA(Trp). ATP + L-Tryptophan + tRNA(Trp) <=> AMP + Diphosphate + L-Tryptophanyl-tRNA(Trp) (R03664, EC 6.1.1.2). Catalysed by tryptophanyl-tRNA synthetase: trpS (BZ20_2351).
* L-Valine => L-Valyl-tRNA(Val). ATP + L-Valine + tRNA(Val) <=> AMP + Diphosphate + L-Valyl-tRNA(Val) (R03665, EC 6.1.1.9). Catalysed by valyl-tRNA synthetase: valS (BZ20_1577).
* L-Aspartate => L-Aspartyl-tRNA(Asp). tRNA(Asp) + L-Aspartate + ATP <=> L-Aspartyl-tRNA(Asp) + Diphosphate + AMP (R05577, EC 6.1.1.12). Catalysed by aspartyl-tRNA synthetase: aspS (BZ20_76).
* L-Glutamate => L-Glutamyl-tRNA(Glu). tRNA(Glu) + L-Glutamate + ATP <=> L-Glutamyl-tRNA(Glu) + Diphosphate + AMP (R05578, EC 6.1.1.17). Catalysed by glutamyl-tRNA synthetase: gltX (BZ20_3497).
* L-Serine => L-Seryl-tRNA(Sec). ATP + L-Serine + tRNA(Sec) <=> AMP + Diphosphate + L-Seryl-tRNA(Sec) (R08218, EC 6.1.1.11). Catalysed by seryl-tRNA synthetase: serS.
* L-Seryl-tRNA(Sec) => L-Selenocysteinyl-tRNA(Sec). L-Seryl-tRNA(Sec) + Selenophosphoric acid <=> L-Selenocysteinyl-tRNA(Sec) + Orthophosphate (R08219, EC 2.9.1.1). Catalysed by L-seryl-tRNA(Ser) seleniumtransferase: selA (BZ20_2200).

## Other genes on the map
* BZ20_1200: tRNA-Ala [K14218]
* BZ20_1850: tRNA-Ala [K14218]
* BZ20_2441: tRNA-Ala [K14218]
* BZ20_3494: tRNA-Ala [K14218]
* BZ20_3496: tRNA-Ala [K14218]
* BZ20_1004: tRNA-Arg [K14219]
* BZ20_1227: tRNA-OTHER [K14219]
* BZ20_1228: tRNA-Arg [K14219]
* BZ20_1229: tRNA-Arg [K14219]
* BZ20_1230: tRNA-Arg [K14219]
* BZ20_1944: tRNA-Arg [K14219]
* BZ20_3559: tRNA-Arg [K14219]
* BZ20_203: tRNA-Asn [K14220]
* BZ20_367: tRNA-Asn [K14220]
* BZ20_378: tRNA-Asn [K14220]
* BZ20_1991: tRNA-Asp [K14221]
* BZ20_3198: tRNA-Asp [K14221]
* BZ20_3207: tRNA-Asp [K14221]
* BZ20_234: tRNA-Cys [K14222]
* BZ20_909: tRNA-Gln [K14223]
* BZ20_910: tRNA-Gln [K14223]
* BZ20_912: tRNA-Gln [K14223]
* BZ20_1811: tRNA-Glu [K14224]
* BZ20_1994: tRNA-Glu [K14224]
* BZ20_2112: tRNA-Glu [K14224]
* BZ20_3195: tRNA-Glu [K14224]
* BZ20_1689: tRNA-Gly [K14225]
* BZ20_1691: tRNA-Gly [K14225]
* BZ20_1692: tRNA-Gly [K14225]
* BZ20_1841: tRNA-Gly [K14225]
* BZ20_235: tRNA-Gly [K14225]
* BZ20_3033: tRNA-Gly [K14225]
* BZ20_1943: tRNA-His [K14226]
* BZ20_1201: tRNA-Ile [K14227]
* BZ20_1851: tRNA-Ile [K14227]
* BZ20_2440: tRNA-Ile [K14227]
* BZ20_1527: tRNA-Leu [K14228]
* BZ20_1528: tRNA-Leu [K14228]
* BZ20_1529: tRNA-Leu [K14228]
* BZ20_1572: tRNA-Leu [K14228]
* BZ20_1630: tRNA-Leu [K14228]
* BZ20_1942: tRNA-Leu [K14228]
* BZ20_233: tRNA-Leu [K14228]
* BZ20_908: tRNA-Leu [K14228]
* BZ20_243: tRNA-Lys [K14229]
* BZ20_3501: tRNA-Lys [K14229]
* BZ20_835: tRNA-OTHER [K14229]
* BZ20_836: tRNA-Lys [K14229]
* BZ20_837: tRNA-Lys [K14229]
* BZ20_838: tRNA-Lys [K14229]
* BZ20_839: tRNA-Lys [K14229]
* BZ20_1629: tRNA-Met [K14230]
* BZ20_2704: tRNA-Met [K14230]
* BZ20_3140: tRNA-Met [K14230]
* BZ20_3141: tRNA-Met [K14230]
* BZ20_3142: tRNA-Met [K14230]
* BZ20_907: tRNA-Met [K14230]
* BZ20_911: tRNA-Met [K14230]
* BZ20_1717: tRNA-Phe [K14231]
* BZ20_2962: tRNA-Phe [K14231]
* BZ20_1941: tRNA-Pro [K14232]
* BZ20_2245: tRNA-Pro [K14232]
* BZ20_687: tRNA-Pro [K14232]
* BZ20_102: tRNA-Ser [K14233]
* BZ20_1231: tRNA-Ser [K14233]
* BZ20_506: tRNA-Ser [K14233]
* BZ20_724: tRNA-Ser [K14233]
* BZ20_94: tRNA-Ser [K14233]
* BZ20_1840: tRNA-Thr [K14234]
* BZ20_1843: tRNA-Thr [K14234]
* BZ20_2445: tRNA-Thr [K14234]
* BZ20_723: tRNA-Thr [K14234]
* BZ20_1990: tRNA-Trp [K14235]
* BZ20_13: tRNA-Tyr [K14236]
* BZ20_14: tRNA-Tyr [K14236]
* BZ20_1842: tRNA-Tyr [K14236]
* BZ20_3498: tRNA-Val [K14237]
* BZ20_3499: tRNA-Val [K14237]
* BZ20_3500: tRNA-Val [K14237]
* BZ20_3938: tRNA-Val [K14237]
* BZ20_3940: tRNA-Val [K14237]
* BZ20_3941: tRNA-Val [K14237]
* BZ20_2218: tRNA-Sec [K14238]
